C5-Branched dibasic acid metabolism - Buchnera aphidicola (Cinara tujafilina)
KEGG pathway baj00660
Organism: Buchnera aphidicola (Cinara tujafilina) (Prokaryotes > Bacteria > Enterobacteria > Buchnera)
Genes are placed on KEGG's reference pathway by orthology. The organism may not use every step.
Only part of this genome's gene assignments is listed here.
Class: Metabolism > Carbohydrate metabolism

Reactions:
* Pyruvate => (S)-2-Acetolactate. (S)-2-Acetolactate + CO2 <=> 2 Pyruvate (R00226, EC 2.2.1.6). Catalysed by acetolactate synthase I/II/III large subunit: ilvI (BCTU_143); acetolactate synthase I/III small subunit: ilvH (BCTU_142).
